Purine metabolism in an organism or community that the file does not name
Subsystem of TBepi4208 (joshamilton/Hamilton_acI_2017), a genome-scale metabolic model of an organism or community that the file does not name. It holds 21 reactions and 13 genes.
The model file names no subsystems; reactions are grouped by the subsystem or pathway that their identifiers have in BiGG, VMH, KEGG or MetaCyc, so a group may be only a fragment of its pathway.

- Deoxyguanosine <-> Guanine + deoxyribose-1-phosphate in the cytosol. Deoxyguanosine:orthophosphate ribosyltransferase (EC 2.4.2.1, 2.4.2.4), encoded by TBepi4208_CDS_1794.
- PRPP + Guanine -> GMP in the cytosol. GMP:pyrophosphate phosphoribosyltransferase (EC 2.4.2.22, 2.4.2.7, 2.4.2.8), encoded by TBepi4208_CDS_1377.
- Guanosine <-> Guanine + Ribose 1-phosphate in the cytosol. guanosine:orthophosphate ribosyltransferase (EC 2.4.2.1, 2.4.2.15), encoded by TBepi4208_CDS_1794.
- Xanthosine <-> XAN + Ribose 1-phosphate in the cytosol. Xanthosine:orthophosphate ribosyltransferase (EC 2.4.2.-, 2.4.2.1), encoded by TBepi4208_CDS_1794.
- PRPP + XAN -> XMP in the cytosol. XMP:pyrophosphate phosphoribosyltransferase (EC 2.4.2.22, 2.4.2.8), encoded by TBepi4208_CDS_1377.
- XMP -> GMP in the cytosol. Xanthosine-5'-phosphate:L-glutamine amido-ligase (AMP-forming) (EC 6.3.5.2), encoded by TBepi4208_CDS_1762.
- IMP <-> XMP in the cytosol. IMP:NAD+ oxidoreductase (EC 1.1.1.205), encoded by TBepi4208_CDS_1845 or TBepi4208_CDS_1760.
- Adenosine <-> Adenine + Ribose 1-phosphate in the cytosol. Adenosine:orthophosphate ribosyltransferase (EC 2.4.2.1), encoded by TBepi4208_CDS_1794.
- Deoxyadenosine <-> Adenine + deoxyribose-1-phosphate in the cytosol. Deoxyadenosine:orthophosphate ribosyltransferase (EC 2.4.2.1), encoded by TBepi4208_CDS_1794.
- Deoxyinosine <-> HYXN + deoxyribose-1-phosphate in the cytosol. Deoxyinosine:orthophosphate ribosyltransferase (EC 2.4.2.1, 2.4.2.4), encoded by TBepi4208_CDS_1794.
- PRPP + HYXN -> IMP in the cytosol. IMP:pyrophosphate phosphoribosyltransferase (EC 2.4.2.8), encoded by TBepi4208_CDS_1377.
- IMP <-> FAICAR in the cytosol. IMP 1,2-hydrolase (decyclizing) (EC 2.1.2.3, 3.5.4.10), encoded by TBepi4208_CDS_1357 and TBepi4208_CDS_1357.
- AICAR <-> FAICAR in the cytosol. 10-Formyltetrahydrofolate:5'-phosphoribosyl-5-amino-4- (EC 2.1.2.3), encoded by TBepi4208_CDS_1357 and TBepi4208_CDS_1357.
- L-Aspartate + IMP -> Adenylosuccinate in the cytosol. IMP:L-aspartate ligase (GDP-forming) (EC 6.3.4.4), encoded by TBepi4208_CDS_1389.
- Inosine <-> HYXN + Ribose 1-phosphate in the cytosol. inosine:orthophosphate ribosyltransferase (EC 2.4.2.1, 2.4.2.15), encoded by TBepi4208_CDS_1794.
- Deoxyadenosine -> Deoxyinosine in the cytosol. Deoxyadenosine aminohydrolase (EC 3.5.4.4), encoded by TBepi4208_CDS_1789.
- GTP <-> Guanosine 5'-triphosphate,3'-diphosphate in the cytosol. ATP:GTP 3'-pyrophosphotransferase (EC 2.7.6.5), encoded by TBepi4208_CDS_1814.
- Adenosine -> Inosine in the cytosol. Adenosine aminohydrolase (EC 3.5.4.4), encoded by TBepi4208_CDS_1789.
- 5'-Phosphoribosyl-4-carboxy-5-aminoimidazole -> AIR in the cytosol. 1-(5-Phospho-D-ribosyl)-5-amino-4-imidazolecarboxylate carboxy-lyase (EC 4.1.1.21), encoded by TBepi4208_CDS_1800 or TBepi4208_CDS_1801.
- Glycine + 5-Phosphoribosylamine -> GAR in the cytosol. 5-Phospho-D-ribosylamine:glycine ligase (ADP-forming) (EC 6.3.4.13), encoded by TBepi4208_CDS_1390.
- GAR <-> N-Formyl-GAR in the cytosol. 10-Formyltetrahydrofolate:5'-phosphoribosylglycinamide (EC 2.1.2.2), encoded by TBepi4208_CDS_1356.

Genes: TBepi4208_CDS_1794, TBepi4208_CDS_1789, TBepi4208_CDS_1357, TBepi4208_CDS_1377, TBepi4208_CDS_1814, TBepi4208_CDS_1762, TBepi4208_CDS_1845, TBepi4208_CDS_1760, TBepi4208_CDS_1800, TBepi4208_CDS_1801, TBepi4208_CDS_1389, TBepi4208_CDS_1356, TBepi4208_CDS_1390